One subsystem of Lactobacillus paracasei subsp. paracasei Lpp126 (Tjmoutinho/Lactobacillus), a genome-scale metabolic model of Lacticaseibacillus paracasei subsp. paracasei Lpp126: 5 reactions and 3 genes.
The model file names no subsystems; reactions are grouped by the subsystem or pathway that their identifiers have in BiGG, VMH, KEGG or MetaCyc, so a group may be only a fragment of its pathway.

1. D-erythrose 4-phosphate:NAD+ oxidoreductase, EC 1.2.1.72
   H2O + NAD + D-Erythrose4-phosphate => NADH + 2 H+ + 4-Phosphoerythronate  (cytosol)
   Genes: 1256206_._3_._peg_._156

2. ATP:pyridoxal 5'-phosphotransferase, EC 2.7.1.35
   ATP + Pyridoxal <=> ADP + Pyridoxal phosphate + H+  (cytosol)
   Genes: 1256206_._3_._peg_._2012 or 1256206_._3_._peg_._2789

3. ATP:pyridoxine 5'-phosphotransferase, EC 2.7.1.-, 2.7.1.35
   ATP + Pyridoxol <=> ADP + H+ + Pyridoxine phosphate  (cytosol)
   Genes: 1256206_._3_._peg_._2012 or 1256206_._3_._peg_._2789

4. ATP:pyridoxal 5'-phosphotransferase, EC 2.7.1.35
   ATP + PM <=> ADP + H+ + Pyridoxamine phosphate  (cytosol)
   Genes: 1256206_._3_._peg_._2012 or 1256206_._3_._peg_._2789

5. Pyridoxal 5-phosphate synthase
   L-Glutamine + Glyceraldehyde3-phosphate + D-Ribulose5-phosphate => 3 H2O + Phosphate + Pyridoxal phosphate + L-Glutamate + H+  (cytosol)

Subsystem: Vitamin B6 metabolism